Model Exported from COBRA Toolbox (emilpaulitz/PCM): terpenoid backbone biosynthesis, MEP/DOXP pathway
Organism: Arabidopsis thaliana
6 reactions and 11 genes.

1. 1-deoxy-D-xylulose-5-phosphate_isomeroreductase (DXPRI_h), EC 1.1.1.267
   NADP+ + 2-C-Methyl-D-erythritol_4-phosphate <=> NADPH + H+, proton + 1-Deoxy-D-xylulose_5-phosphate  (chloroplast)
   Genes: LOC125202019 or LOC125215382

2. 1-deoxy-D-xylulose-5-phosphate_synthase (DXS_h), EC 2.2.1.7
   Pyruvate + H+, proton + Glyceraldehyde 3-phosphate => CO2, carbon dioxide + 1-Deoxy-D-xylulose_5-phosphate  (chloroplast)
   Genes: LOC125195940 or LOC125211950 or lcl_NC_062968.1_prot_XP_047975569.1_7936 or lcl_NC_062968.1_prot_XP_047975570.1_7935

3. 2-C-methyl-D-erythritol 4-phosphate cytidylyltransferase (MEPCT_h), EC 2.7.7.60
   Cytidine triphosphate + H+, proton + 2-C-Methyl-D-erythritol_4-phosphate <=> Diphosphate, Pyrophosphate + 4-Cytidine_5-diphospho-2-C-methyl-D-erythritol  (chloroplast)
   Genes: LOC125192804 or lcl_NC_062970.1_prot_XP_047946421.1_1965

4. CDP-ME_kinase (CDPMEK_h), EC 2.7.1.148
   Adenosine 5-triphosphate + 4-Cytidine_5-diphospho-2-C-methyl-D-erythritol => Adenosine 5-diphosphate + H+, proton + 2-Phospho-4-cytidine_5-diphospho-2-C-methyl-D-erythritol  (chloroplast)
   Genes: LOC125186714

5. (E)-4-hydroxy-3-methylbut-2-enyl-diphosphate synthase (HMEPS_h), EC 1.17.7.1
   H+, proton + 2 Reduced ferredoxin + 2-C-Methyl-D-erythritol 2 4-cyclodiphosphate => H2O, water + 2 Oxidized ferredoxin + [PR0101] 1-Hydroxy-2-methyl-2-butenyl_4-diphosphate  (chloroplast)
   Genes: lcl_NC_062968.1_prot_XP_047975985.1_6883 or lcl_NC_062969.1_prot_XP_047941121.1_3767

6. dimethylallyltranstransferase_d0 (DMAT_h), EC 2.5.1.1
   [PR0101] Isopentenyl_diphosphate + Dimethylallyl_diphosphate => Diphosphate, Pyrophosphate + Geranyl_diphosphate  (chloroplast)

Genes: LOC125195940, LOC125211950, lcl_NC_062968.1_prot_XP_047975569.1_7936, lcl_NC_062968.1_prot_XP_047975570.1_7935, LOC125202019, LOC125215382, LOC125192804, lcl_NC_062970.1_prot_XP_047946421.1_1965, LOC125186714, lcl_NC_062968.1_prot_XP_047975985.1_6883, lcl_NC_062969.1_prot_XP_047941121.1_3767